Pyruvate metabolism - Acinetobacter sp. ASP199
KEGG pathway acaq00620
Organism: Acinetobacter sp. ASP199 (Prokaryotes > Bacteria > other Gammaproteobacteria > Acinetobacter)
Projected from a reference pathway through KEGG orthologs, so not all of it need apply to this organism.
Only part of this genome's gene assignments is listed here.
Class: Metabolism > Carbohydrate metabolism

## Reactions
* Pyruvate + Thiamin diphosphate => 2-(alpha-Hydroxyethyl)thiamine diphosphate. Pyruvate + Thiamin diphosphate <=> 2-(alpha-Hydroxyethyl)thiamine diphosphate + CO2 (R00014, EC 1.2.4.1). Catalysed by pyruvate dehydrogenase E1 component: aceE (IHE35_00630).
* 2-(alpha-Hydroxyethyl)thiamine diphosphate + Enzyme N6-(lipoyl)lysine <=> [Dihydrolipoyllysine-residue acetyltransferase] S-acetyldihydrolipoyllysine + Thiamin diphosphate (R03270, EC 1.2.4.1). Catalysed by pyruvate dehydrogenase E1 component: aceE.
* Enzyme N6-(dihydrolipoyl)lysine <=> Enzyme N6-(lipoyl)lysine. Enzyme N6-(dihydrolipoyl)lysine + NAD+ <=> Enzyme N6-(lipoyl)lysine + NADH + H+ (R07618, EC 1.8.1.4). Catalysed by dihydrolipoyl dehydrogenase: lpdA (IHE35_03980).
* Phosphoenolpyruvate => Oxaloacetate. Orthophosphate + Oxaloacetate <=> H2O + Phosphoenolpyruvate + CO2 (R00345, EC 4.1.1.31). Catalysed by phosphoenolpyruvate carboxylase: ppc (IHE35_14355).
* Pyruvate <=> Phosphoenolpyruvate. ATP + Pyruvate + H2O <=> AMP + Phosphoenolpyruvate + Orthophosphate (R00199, EC 2.7.9.2). Catalysed by pyruvate, water dikinase: ppsA (IHE35_08300).
* Acetate <=> Acetyl adenylate. ATP + Acetate <=> Diphosphate + Acetyl adenylate (R00316, EC 6.2.1.1). Catalysed by acetyl-CoA synthetase: acs (IHE35_00720).
* Acetyl adenylate <=> Acetyl-CoA. Acetyl adenylate + CoA <=> AMP + Acetyl-CoA (R00236, EC 6.2.1.1). Catalysed by acetyl-CoA synthetase: acs.
* Acetyl-CoA => (S)-Malate. (S)-Malate + CoA <=> Acetyl-CoA + H2O + Glyoxylate (R00472, EC 2.3.3.9). Catalysed by malate synthase: IHE35_08550.
* Acetyl-CoA => Malonyl-CoA. ATP + Acetyl-CoA + HCO3- <=> ADP + Orthophosphate + Malonyl-CoA (R00742, EC 6.4.1.2). Catalysed by acetyl-CoA carboxylase, biotin carboxylase subunit: accC (IHE35_06415); acetyl-CoA carboxylase biotin carboxyl carrier protein: accB (IHE35_06420).
* Acetyl-CoA => alpha-Isopropylmalate. alpha-Isopropylmalate + CoA <=> Acetyl-CoA + 3-Methyl-2-oxobutanoic acid + H2O (R01213, EC 2.3.3.13). Catalysed by 2-isopropylmalate synthase: leuA (IHE35_02115).
* (S)-Malate <=> Fumarate. (S)-Malate <=> Fumarate + H2O (R01082, EC 4.2.1.2). Catalysed by fumarate hydratase, class II: fumC (IHE35_06680).
* (S)-Lactate => Pyruvate. (S)-Lactate + 2 Ferricytochrome c <=> Pyruvate + 2 Ferrocytochrome c + 2 H+ (R00196, EC 1.1.2.3). Catalysed by L-lactate dehydrogenase (cytochrome): lldD (IHE35_04550).
* (R)-S-Lactoylglutathione <=> Methylglyoxal. (R)-S-Lactoylglutathione <=> Glutathione + Methylglyoxal (R02530, EC 4.4.1.5). Catalysed by lactoylglutathione lyase: gloA (IHE35_05045).
